Pathway: Tyrosine metabolism - Acinetobacter baumannii AB0057
KEGG pathway abn00350
Organism: Acinetobacter baumannii AB0057 (Prokaryotes > Bacteria > other Gammaproteobacteria > Acinetobacter)
Genes are placed on KEGG's reference pathway by orthology. The organism may not use every step.
Class: Metabolism > Amino acid metabolism

[Tyrosine degradation, tyrosine => homogentisate (module M00044, partly present)]
1. L-Tyrosine <=> 3-(4-Hydroxyphenyl)pyruvate. L-Tyrosine + 2-Oxoglutarate <=> 3-(4-Hydroxyphenyl)pyruvate + L-Glutamate (R00734, EC 2.6.1.1, 2.6.1.57, 2.6.1.9). Catalysed by aspartate aminotransferase: AB57_2951; histidinol-phosphate aminotransferase: AB57_0737; aromatic-amino-acid transaminase: AB57_0120.
2. 3-(4-Hydroxyphenyl)pyruvate => Homogentisate. 3-(4-Hydroxyphenyl)pyruvate + Oxygen <=> Homogentisate + CO2 (R02521, EC 1.13.11.27). Catalysed by 4-hydroxyphenylpyruvate dioxygenase: AB57_3871.
3. Homogentisate => 4-Maleylacetoacetate. Reaction R02519. No gene is listed for this step.
4. 4-Maleylacetoacetate <=> 4-Fumarylacetoacetate (R03181, EC 5.2.1.2). Catalysed by maleylacetoacetate isomerase: AB57_3868.
5. 4-Fumarylacetoacetate => Acetoacetate + Fumarate. Acetoacetate + Fumarate <=> 4-Fumarylacetoacetate + H2O (R01364, EC 3.7.1.2). Catalysed by fumarylacetoacetase: AB57_3867.

[Further reactions]
- 5-Carboxymethyl-2-hydroxymuconate <=> 5-Carboxy-2-oxohept-3-enedioate (R04379, EC 5.3.3.10). Catalysed by 5-carboxymethyl-2-hydroxymuconate isomerase: AB57_2428.
- 3,4-Dihydroxyphenylacetaldehyde => 3,4-Dihydroxyphenylacetate. 3,4-Dihydroxyphenylacetaldehyde + NAD+ + H2O <=> 3,4-Dihydroxyphenylacetate + NADH + H+ (R03300, EC 1.2.1.39). Catalysed by phenylacetaldehyde dehydrogenase: AB57_2187.
- Tyramine => 4-Hydroxyphenylacetaldehyde. Tyramine + H2O + Oxygen <=> 4-Hydroxyphenylacetaldehyde + Ammonia + Hydrogen peroxide (R02382, EC 1.4.3.21). Catalysed by primary-amine oxidase: tynA (AB57_2189).
- 4-Hydroxyphenylacetaldehyde <=> 4-Hydroxyphenylacetate. 4-Hydroxyphenylacetaldehyde + NAD+ + H2O <=> 4-Hydroxyphenylacetate + NADH + H+ (R02695, EC 1.2.1.39). Catalysed by phenylacetaldehyde dehydrogenase: AB57_2187.
- 4-Hydroxyphenylacetate => 3,4-Dihydroxyphenylacetate. 4-Hydroxyphenylacetate + Oxygen + NADH + H+ <=> 3,4-Dihydroxyphenylacetate + NAD+ + H2O (R02698, EC 1.14.14.9). Catalysed by 4-hydroxyphenylacetate 3-hydroxylase, reductase component: AB57_2191.
- Succinate semialdehyde => Succinate. Succinate semialdehyde + NAD+ + H2O <=> Succinate + NADH + H+ (R00713, EC 1.2.1.16). Catalysed by succinate-semialdehyde dehydrogenase / glutarate-semialdehyde dehydrogenase: gabD (AB57_1561), gabD (AB57_3727), gabD (AB57_0901).
- Succinate semialdehyde => Succinate. Succinate semialdehyde + NADP+ + H2O <=> Succinate + NADPH + H+ (R00714, EC 1.2.1.16, 1.2.1.79). Catalysed by succinate-semialdehyde dehydrogenase / glutarate-semialdehyde dehydrogenase: gabD.
- Dopamine => 3,4-Dihydroxyphenylacetaldehyde. Dopamine + H2O + Oxygen <=> 3,4-Dihydroxyphenylacetaldehyde + Ammonia + Hydrogen peroxide (R04300, EC 1.4.3.21). Catalysed by primary-amine oxidase: tynA.
- 3,4-Dihydroxyphenylethyleneglycol <=> 3,4-Dihydroxymandelaldehyde. 3,4-Dihydroxyphenylethyleneglycol + NAD+ <=> 3,4-Dihydroxymandelaldehyde + NADH + H+ (R04880, EC 1.1.1.1). Catalysed by alcohol dehydrogenase: AB57_3141, AB57_2374; S-(hydroxymethyl)glutathione dehydrogenase / alcohol dehydrogenase: AB57_2002; alcohol dehydrogenase: AB57_2430.
